Pyrimidine synthesis in Streptococcus pneumoniae 2081074
Subsystem of AGORA2 Streptococcus pneumoniae 2081074, a genome-scale metabolic model of Streptococcus pneumoniae 2081074, version 2.01. It holds 22 reactions and 17 genes.

1. Carbamoyl-Phosphate Synthase (Glutamine-Hydrolysing) (CBPS), EC 6.3.5.5
   2 ATP + L-glutamine + Water + Bicarbonate -> 2 ADP + Carbamoyl phosphate + L-glutamate + 2 proton + hydrogenphosphate  (cytosol)
   Genes: 914137.3.1420_1.peg or 914137.3.1421_4.peg

2. aspartate carbamoyltransferase (ASPCT), EC 2.1.3.2
   L-aspartate + Carbamoyl phosphate -> N-Carbamoyl-L-aspartate + proton + hydrogenphosphate  (cytosol)
   Genes: 914137.3.1422_5.peg

3. Dihydroorotase (DHORTS), EC 3.5.2.3
   (S)-dihydroorotate + Water <-> N-Carbamoyl-L-aspartate + proton  (cytosol)
   Genes: 914137.3.1311_6.peg

4. CTP Synthase (Glutamine) (CTPS2), EC 6.3.4.2
   ATP + L-glutamine + Water + UTP -> ADP + CTP + L-glutamate + 2 proton + hydrogenphosphate  (cytosol)
   Genes: 914137.3.693_19.peg

5. Fumarate dependent DHORD (DHORDfum), EC 1.3.98.1
   (S)-dihydroorotate + Fumarate -> Orotate + Succinate  (cytosol)
   Genes: 914137.3.1123_8.peg or 914137.3.1124_9.peg or 914137.3.967_9.peg

6. Orotidine-5-phosphate pyrophosphate phosphoribosyltransferase (OROTPT), EC 2.4.2.10
   Orotate + 5-Phospho-alpha-D-ribose 1-diphosphate -> Orotidine 5-phosphate + Diphosphate  (cytosol)
   Genes: 914137.3.904_13.peg

7. Orotidine-5-Phosphate Decarboxylase (OMPDC), EC 4.1.1.23
   proton + Orotidine 5-phosphate -> Carbon dioxide + UMP  (cytosol)
   Genes: 914137.3.903_14.peg

8. Uridine Kinase (ATP:Uridine) (URIK1), EC 2.7.1.213, 2.7.1.48
   ATP + Uridine -> ADP + proton + UMP  (cytosol)
   Genes: AMCSP09_RS09855

9. cytidine kinase (dCTP:Cytidine) (URIK10), EC 2.7.1.48
   Cytidine + dCTP -> CMP + dCDP + proton  (cytosol)
   Genes: AMCSP09_RS09855

10. cytidine kinase (dUTP:Cytidine) (URIK11), EC 2.7.1.48
   Cytidine + dUTP -> CMP + dUDP + proton  (cytosol)
   Genes: AMCSP09_RS09855

11. cytidine kinase (dATP:Cytidine) (URIK12), EC 2.7.1.48
   Cytidine + dATP -> CMP + dADP + proton  (cytosol)
   Genes: AMCSP09_RS09855

12. cytidine kinase (dGTP:Cytidine) (URIK13), EC 2.7.1.48
   Cytidine + dGTP -> CMP + dGDP + proton  (cytosol)
   Genes: AMCSP09_RS09855

13. cytidine kinase (dTTP:Cytidine) (URIK14), EC 2.7.1.48
   Cytidine + dTTP -> CMP + dTDP + proton  (cytosol)
   Genes: AMCSP09_RS09855

14. uridine kinase (GTP:Uridine) (URIK2), EC 2.7.1.48
   GTP + Uridine -> GDP + proton + UMP  (cytosol)
   Genes: AMCSP09_RS09855

15. uridine kinase (ITP:Uridine) (URIK3), EC 2.7.1.48
   ITP(3-) + Uridine -> proton + IDP(3-) + UMP  (cytosol)
   Genes: AMCSP09_RS09855

16. uridine kinase (UTP:Uridine) (URIK4), EC 2.7.1.48
   Uridine + UTP -> proton + UDP + UMP  (cytosol)
   Genes: AMCSP09_RS09855

17. uridine kinase (dCTP:Uridine) (URIK5), EC 2.7.1.48
   dCTP + Uridine -> dCDP + proton + UMP  (cytosol)
   Genes: AMCSP09_RS09855

18. uridine kinase (dUTP:Uridine) (URIK6), EC 2.7.1.48
   dUTP + Uridine -> dUDP + proton + UMP  (cytosol)
   Genes: AMCSP09_RS09855

19. uridine kinase (dATP:Uridine) (URIK7), EC 2.7.1.48
   dATP + Uridine -> dADP + proton + UMP  (cytosol)
   Genes: AMCSP09_RS09855

20. uridine kinase (dGTP:Uridine) (URIK8), EC 2.7.1.48
   dGTP + Uridine -> dGDP + proton + UMP  (cytosol)
   Genes: AMCSP09_RS09855

21. uridine kinase (dTTP:Uridine) (URIK9), EC 2.7.1.48
   dTTP + Uridine -> dTDP + proton + UMP  (cytosol)
   Genes: AMCSP09_RS09855

22. yUMP synthetase (YUMPS), EC 4.2.1.70
   alpha-D-Ribose 5-phosphate + uracil <-> Water + Pseudouridine 5-phosphate  (cytosol)
   Genes: (AMCSP09_RS09865 and AMCSP09_RS11575) or (AMCSP09_RS12950 and unknown genes and AMCSP09_RS08635 and unknown gene and (AMCSP09_RS07710 or AMCSP09_RS04975))

Genes: 914137.3.1422_5.peg, 914137.3.1420_1.peg, 914137.3.1421_4.peg, 914137.3.693_19.peg, 914137.3.1123_8.peg, 914137.3.1124_9.peg, 914137.3.967_9.peg, 914137.3.1311_6.peg, 914137.3.903_14.peg, 914137.3.904_13.peg, AMCSP09_RS09855, AMCSP09_RS09865, AMCSP09_RS11575, AMCSP09_RS12950, AMCSP09_RS08635, AMCSP09_RS07710, AMCSP09_RS04975